Glutathione metabolism in an organism or community that the file does not name
Subsystem of Pseudomonas_E_sp__S36_bc31__testmultiplegenomes_RAST_fbamodel_SEED_model (TheMEMOLab/SalmonMicrobialGenomeAtlas_SMGA), a genome-scale metabolic model of an organism or community that the file does not name. It holds 6 reactions and 14 genes.
The model file names no subsystems; reactions are grouped by the subsystem or pathway that their identifiers have in BiGG, VMH, KEGG or MetaCyc, so a group may be only a fragment of its pathway.

1. gamma-L-Glutamyl-L-cysteine:glycine ligase (ADP-forming), EC 6.3.2.3
   ATP + Glycine + gamma-Glutamylcysteine -> ADP + Phosphate + GSH + H+  (cytosol_0)
   Genes: Pseudomonas_E_sp._S36_bc31__testmultiplegenomes.RAST.CDS.4624

2. Glutathione:hydrogen-peroxide oxidoreductase, EC 1.11.1.9
   H2O2 + 2 GSH -> 2 H2O + Oxidized glutathione  (cytosol_0)
   Genes: Pseudomonas_E_sp._S36_bc31__testmultiplegenomes.RAST.CDS.3208 or Pseudomonas_E_sp._S36_bc31__testmultiplegenomes.RAST.CDS.43 or Pseudomonas_E_sp._S36_bc31__testmultiplegenomes.RAST.CDS.6174

3. glutathione:NADP+ oxidoreductase, EC 1.6.4.2, 1.8.1.7
   NADP + 2 GSH <-> NADPH + H+ + Oxidized glutathione  (cytosol_0)
   Genes: Pseudomonas_E_sp._S36_bc31__testmultiplegenomes.RAST.CDS.1230

4. glutathione gamma glutamylaminopeptidase, EC 2.3.2.2, 3.4.19.13
   H2O + GSH <-> L-Glutamate + Cys-Gly  (cytosol_0)
   Genes: Pseudomonas_E_sp._S36_bc31__testmultiplegenomes.RAST.CDS.480 or Pseudomonas_E_sp._S36_bc31__testmultiplegenomes.RAST.CDS.1106 or Pseudomonas_E_sp._S36_bc31__testmultiplegenomes.RAST.CDS.5214

5. L-Glutamate:L-cysteine gamma-ligase (ADP-forming), EC 6.3.2.2
   ATP + L-Glutamate + L-Cysteine -> ADP + Phosphate + H+ + gamma-Glutamylcysteine  (cytosol_0)
   Genes: Pseudomonas_E_sp._S36_bc31__testmultiplegenomes.RAST.CDS.3884

6. L cysteinylglycine dipeptidase, EC 3.4.11.1, 3.4.11.2, 3.4.11.23
   H2O + Cys-Gly <-> Glycine + L-Cysteine  (cytosol_0)
   Genes: (Pseudomonas_E_sp._S36_bc31__testmultiplegenomes.RAST.CDS.2973 or Pseudomonas_E_sp._S36_bc31__testmultiplegenomes.RAST.CDS.1646) or Pseudomonas_E_sp._S36_bc31__testmultiplegenomes.RAST.CDS.4390 or Pseudomonas_E_sp._S36_bc31__testmultiplegenomes.RAST.CDS.681 or Pseudomonas_E_sp._S36_bc31__testmultiplegenomes.RAST.CDS.3089